trehalose degradation I (low osmolarity) in Nostoc punctiforme
Subsystem of Nostoc-punctiforme (paromita98/RECONSTRUCTION-OF-GENOME-SCALE-METABOLIC-MODEL), a genome-scale metabolic model of Nostoc punctiforme. It holds 3 reactions.

1. ATP:D-glucose 6-phosphotransferase (rxn00216_c0), EC 2.7.1.1, 2.7.1.2
   D-Glucose + ATP → H+ + ADP + D-glucose-6-phosphate  (cytosol)
   KEGG R00299; MetaNetX MNXR100612

2. ATP:beta-D-glucose 6-phosphotransferase (rxn01169_c0), EC 2.7.1.1, 2.7.1.2
   ATP + beta-D-Glucose → H+ + ADP + beta-D-Glucose 6-phosphate  (cytosol)
   KEGG R01600; MetaNetX MNXR107081

3. ATP:alpha-D-glucose 6-phosphotransferase (rxn15249_c0), EC 2.7.1.1, 2.7.1.2
   ATP + ALPHA-D-GLUCOSE → H+ + ADP + 6-O-phosphonato-alpha-D-glucopyranose  (cytosol)